lacAnaerobicNH4 (SBRG/MetPath): Membrane Lipid Metabolism
Organism: Escherichia coli str. K-12 substr. MG1655
41 reactions and 15 genes.

reaction | equation | compartment | EC | gene rule | PMID
ACACT8r: Acetyl-CoA acyltransferase (hexadecanoyl-CoA), (r) | 3-Oxooctadecanoyl-CoA + CoA <=> Acetyl-CoA + Palmitoyl-CoA (n-C16:0CoA) | cytosol | - | fadI [b2342] or fadA [b3845] | -
ACACT1r: Acetyl-CoA C-acetyltransferase | 2 Acetyl-CoA <=> Acetoacetyl-CoA + CoA | cytosol | 2.3.1.9 | atoB [b2224] or fadI [b2342] or fadA [b3845] | -
HACD1: 3-hydroxyacyl-CoA dehydrogenase (acetoacetyl-CoA) | Acetoacetyl-CoA + H+ + NADH <=> (S)-3-Hydroxybutanoyl-CoA + NAD+ | cytosol | 1.1.1.35 | fadB [b3846] or fadJ [b2341] | -
ECOAH1: 3-hydroxyacyl-CoA dehydratase (3-hydroxybutanoyl-CoA) | (S)-3-Hydroxybutanoyl-CoA <=> Crotonoyl-CoA + H2O | cytosol | 4.2.1.150, 4.2.1.17, 4.2.1.55 | fadB [b3846] or fadJ [b2341] | -
ACOAD1f: Acyl-CoA dehydrogenase (butanoyl-CoA) | Butanoyl-CoA + FAD <=> Crotonoyl-CoA + FADH2 | cytosol | 1.3.3.6, 1.3.8.1, 1.3.8.7 | fadE [b0221] | -
ACACT2r: Acetyl-CoA C-acyltransferase (butanoyl-CoA) (r) | Acetyl-CoA + Butanoyl-CoA <=> 3-Oxohexanoyl-CoA + CoA | cytosol | 2.3.1.16, 2.3.1.9 | fadI [b2342] or fadA [b3845] | -
HACD2: 3-hydroxyacyl-CoA dehydrogenase (3-oxohexanoyl-CoA) | 3-Oxohexanoyl-CoA + H+ + NADH <=> (S)-3-Hydroxyhexanoyl-CoA + NAD+ | cytosol | 1.1.1.211, 1.1.1.35 | fadB [b3846] or fadJ [b2341] | -
ECOAH2: 3-hydroxyacyl-CoA dehydratase (3-hydroxyhexanoyl-CoA) | (S)-3-Hydroxyhexanoyl-CoA <=> H2O + Trans-Hex-2-enoyl-CoA | cytosol | 4.2.1.17, 4.2.1.74 | fadB [b3846] or fadJ [b2341] | -
ACOAD2f: Acyl-CoA dehydrogenase (hexanoyl-CoA) | FAD + Hexanoyl-CoA (n-C6:0CoA) <=> FADH2 + Trans-Hex-2-enoyl-CoA | cytosol | 1.3.99.3 | fadE [b0221] | -
ACACT3r: Acetyl-CoA C-acyltransferase (hexanoyl-CoA) (r) | Acetyl-CoA + Hexanoyl-CoA (n-C6:0CoA) <=> 3-Oxooctanoyl-CoA + CoA | cytosol | 2.3.1.9 | fadI [b2342] or fadA [b3845] | -
HACD3: 3-hydroxyacyl-CoA dehydrogenase (3-oxooctanoyl-CoA) | 3-Oxooctanoyl-CoA + H+ + NADH <=> (S)-3-Hydroxyoctanoyl-CoA + NAD+ | cytosol | 1.1.1.211, 1.1.1.35 | fadB [b3846] or fadJ [b2341] | -
ECOAH3: 3-hydroxyacyl-CoA dehydratase (3-hydroxyoctanoyl-CoA) | (S)-3-Hydroxyoctanoyl-CoA <=> H2O + Trans-Oct-2-enoyl-CoA | cytosol | 4.2.1.17, 4.2.1.74 | fadB [b3846] or fadJ [b2341] | -
ACOAD3f: Acyl-CoA dehydrogenase (octanoyl-CoA) | FAD + Octanoyl-CoA (n-C8:0CoA) <=> FADH2 + Trans-Oct-2-enoyl-CoA | cytosol | 1.3.3.6, 1.3.8.7, 1.3.8.8 | fadE [b0221] | -
ACACT4r: Acetyl-CoA C-acyltransferase (octanoyl-CoA) (r) | Acetyl-CoA + Octanoyl-CoA (n-C8:0CoA) <=> 3-Oxodecanoyl-CoA + CoA | cytosol | 2.3.1.16, 2.3.1.9 | fadI [b2342] or fadA [b3845] | -
HACD4: 3-hydroxyacyl-CoA dehydrogenase (3-oxodecanoyl-CoA) | 3-Oxodecanoyl-CoA + H+ + NADH <=> (S)-3-Hydroxydecanoyl-CoA + NAD+ | cytosol | 1.1.1.211, 1.1.1.35 | fadB [b3846] or fadJ [b2341] | -
ECOAH4: 3-hydroxyacyl-CoA dehydratase (3-hydroxydecanoyl-CoA) | (S)-3-Hydroxydecanoyl-CoA <=> Trans-Dec-2-enoyl-CoA + H2O | cytosol | 4.2.1.17, 4.2.1.74 | fadB [b3846] or fadJ [b2341] | -
ACOAD4f: Acyl-CoA dehydrogenase (decanoyl-CoA) | Decanoyl-CoA (n-C10:0CoA) + FAD <=> Trans-Dec-2-enoyl-CoA + FADH2 | cytosol | 1.3.99.3 | fadE [b0221] | -
ACACT5r: Acetyl-CoA C-acyltransferase (decanoyl-CoA) (r) | Acetyl-CoA + Decanoyl-CoA (n-C10:0CoA) <=> 3-Oxododecanoyl-CoA + CoA | cytosol | 2.3.1.9 | fadI [b2342] or fadA [b3845] | -
HACD5: 3-hydroxyacyl-CoA dehydrogenase (3-oxododecanoyl-CoA) | 3-Oxododecanoyl-CoA + H+ + NADH <=> (S)-3-Hydroxydodecanoyl-CoA + NAD+ | cytosol | 1.1.1.211, 1.1.1.35 | fadB [b3846] or fadJ [b2341] | -
ECOAH5: 3-hydroxyacyl-CoA dehydratase (3-hydroxydodecanoyl-CoA) | (S)-3-Hydroxydodecanoyl-CoA <=> Trans-Dodec-2-enoyl-CoA + H2O | cytosol | 4.2.1.17, 4.2.1.74 | fadB [b3846] or fadJ [b2341] | -
ACOAD5f: Acyl-CoA dehydrogenase (dodecanoyl-CoA) | Dodecanoyl-CoA (n-C12:0CoA) + FAD <=> Trans-Dodec-2-enoyl-CoA + FADH2 | cytosol | 1.3.3.6, 1.3.8.7, 1.3.8.8 | fadE [b0221] | -
ACACT6r: Acetyl-CoA C-acyltransferase (dodecanoyl-CoA) (r) | Acetyl-CoA + Dodecanoyl-CoA (n-C12:0CoA) <=> 3-Oxotetradecanoyl-CoA + CoA | cytosol | 2.3.1.16, 2.3.1.9 | fadI [b2342] or fadA [b3845] | -
HACD6: 3-hydroxyacyl-CoA dehydrogenase (3-oxotetradecanoyl-CoA) | 3-Oxotetradecanoyl-CoA + H+ + NADH <=> (S)-3-Hydroxytetradecanoyl-CoA + NAD+ | cytosol | 1.1.1.211, 1.1.1.35 | fadB [b3846] or fadJ [b2341] | -
ECOAH6: 3-hydroxyacyl-CoA dehydratase (3-hydroxytetradecanoyl-CoA) | (S)-3-Hydroxytetradecanoyl-CoA <=> H2O + Trans-Tetradec-2-enoyl-CoA | cytosol | 4.2.1.17, 4.2.1.74 | fadB [b3846] or fadJ [b2341] | -
ACOAD6f: Acyl-CoA dehydrogenase (tetradecanoyl-CoA) | FAD + Tetradecanoyl-CoA (n-C14:0CoA) <=> FADH2 + Trans-Tetradec-2-enoyl-CoA | cytosol | 1.3.3.6, 1.3.8.7, 1.3.8.8 | fadE [b0221] | -
CTECOAI6: 3-cis-2-trans-enoyl-CoA isomerase | Tetradecenoyl-CoA (n-C14:1CoA) <=> Trans-Tetradec-2-enoyl-CoA | cytosol | 5.3.3.8 | fadB [b3846] | -
ACACT7r: Acetyl-CoA C-acyltransferase (tetradecanoyl-CoA) (r) | Acetyl-CoA + Tetradecanoyl-CoA (n-C14:0CoA) <=> 3-Oxohexadecanoyl-CoA + CoA | cytosol | 2.3.1.155, 2.3.1.16, 2.3.1.9 | fadI [b2342] or fadA [b3845] | -
HACD7: 3-hydroxyacyl-CoA dehydrogenase (3-oxohexadecanoyl-CoA) | 3-Oxohexadecanoyl-CoA + H+ + NADH <=> (S)-3-Hydroxyhexadecanoyl-CoA + NAD+ | cytosol | 1.1.1.211, 1.1.1.35 | fadB [b3846] or fadJ [b2341] | -
ECOAH7: 3-hydroxyacyl-CoA dehydratase (3-hydroxyhexadecanoyl-CoA) | (S)-3-Hydroxyhexadecanoyl-CoA <=> H2O + Trans-Hexadec-2-enoyl-CoA | cytosol | 4.2.1.17, 4.2.1.74 | fadB [b3846] or fadJ [b2341] | -
ACOAD7f: Acyl-CoA dehydrogenase (hexadecanoyl-CoA) | FAD + Palmitoyl-CoA (n-C16:0CoA) <=> FADH2 + Trans-Hexadec-2-enoyl-CoA | cytosol | 1.3.3.6, 1.3.8.7, 1.3.8.8 | fadE [b0221] | -
CTECOAI7: 3-cis-2-trans-enoyl-CoA isomerase | Hexadecenoyl-CoA (n-C16:1CoA) <=> Trans-Hexadec-2-enoyl-CoA | cytosol | 5.3.3.8 | fadB [b3846] | -
ACCOAC: Acetyl-CoA carboxylase | Acetyl-CoA + ATP + Bicarbonate => ADP + H+ + Malonyl-CoA + Phosphate | cytosol | 6.4.1.2 | accA [b0185] and accD [b2316] and accB [b3255] and accC [b3256] | -
MCOATA: Malonyl-CoA-ACP transacylase | Acyl carrier protein + Malonyl-CoA <=> CoA + Malonyl-[acyl-carrier protein] | cytosol | 2.3.1.-, 2.3.1.0, 2.3.1.39 | acpP [b1094] and fabD [b1092] | -
KAS14: Beta-ketoacyl-ACP synthase | Acetyl-ACP + H+ + Malonyl-[acyl-carrier protein] => Acyl carrier protein + Acetoacetyl-ACP + CO2 | cytosol | 2.3.1.-, 2.3.1.179, 2.3.1.180 | fabB [b2323] or fabF [b1095] | -
ACOATA: Acetyl-CoA ACP transacylase | Acyl carrier protein + Acetyl-CoA <=> Acetyl-ACP + CoA | cytosol | 2.3.1.-, 2.3.1.179, 2.3.1.180 | acpP [b1094] and fabH [b1091] | -
KAS15: Beta-ketoacyl-ACP synthase (2) | Acetyl-CoA + H+ + Malonyl-[acyl-carrier protein] => Acetoacetyl-ACP + CO2 + CoA | cytosol | 2.3.1.180 | fabH [b1091] | -
MACPD: Malonyl-ACP decarboxylase | H+ + Malonyl-[acyl-carrier protein] => Acetyl-ACP + CO2 | cytosol | 2.3.1, 4.1.1.87 | fabB [b2323] | -
ACOAD8f: Acyl-CoA dehydrogenase (octadecanoyl-CoA) | FAD + Stearoyl-CoA (n-C18:0CoA) <=> FADH2 + Trans-Octadec-2-enoyl-CoA | cytosol | - | fadE [b0221] | -
CTECOAI8: 3-cis-2-trans-enoyl-CoA isomerase | Octadecenoyl-CoA (n-C18:1CoA) <=> Trans-Octadec-2-enoyl-CoA | cytosol | 5.3.3.8 | fadB [b3846] | -
ECOAH8: 3-hydroxyacyl-CoA dehydratase (3-hydroxyoctadecanoyl-CoA) | (S)-3-Hydroxyoctadecanoyl-CoA <=> H2O + Trans-Octadec-2-enoyl-CoA | cytosol | 4.2.1.134, 4.2.1.17 | fadB [b3846] or fadJ [b2341] | -
HACD8: 3-hydroxyacyl-CoA dehydrogenase (3-oxooctadecanoyl-CoA), peroxisomal | 3-Oxooctadecanoyl-CoA + H+ + NADH <=> (S)-3-Hydroxyoctadecanoyl-CoA + NAD+ | cytosol | 1.1.1.35 | fadB [b3846] or fadJ [b2341] | -

Genes: atoB, fadI, fadA, accA, accD, accB, accC, fadE, acpP, fabH, fadB, fadJ, fabB, fabF, fabD